28188.26 (emmamglass/Bacterial_Pathogens_GENRE_Database), a genome-scale metabolic model of Capnocytophaga canimorsus: subsystems with one or two reactions
The model file names no subsystems; reactions are grouped by the subsystem or pathway that their identifiers have in BiGG, VMH, KEGG or MetaCyc, so a group may be only a fragment of its pathway.
Gene identifiers with a prefix, such as sphj:BSL82_13975, appear to be sequence matches in KEGG and can belong to other species.

Polycyclic aromatic hydrocarbon degradation
- Phthalate-4,5-cis-dihydrodiol + NAD => 4,5-Dihydroxyphthalate + NADH + H+ in the cytosol. Cis-4,5-Dihydroxycyclohexa-1(6),2-Diene-1,2-Dicarboxylate:Nad+ Oxidoreductase (EC 1.3.1.64), encoded by sphj:BSL82_13975.

Lipoic acid metabolism
- Lipoyl-ACP + Apoprotein <=> ACP + Protein N6-(lipoyl)lysine + H+ in the cytosol. lipoyl-[acp]:protein N6-lipoyltransferase (EC 2.3.1.181), encoded by ccm:Ccan_18540 or pah:Poras_1205.
- Octanoyl-ACP + Apoprotein <=> Protein N6-(octanoyl)lysine + H+ + ACP in the cytosol. octanoyl-[acp]:protein N6-octanoyltransferase (EC 2.3.1.181), encoded by ccm:Ccan_18540 or pah:Poras_1205.

N-Glycan biosynthesis
- GDP-mannose + Dolichyl phosphate + H+ <=> Dolichyl phosphate D-mannose + GDP in the cytosol. GDPmannose:dolichyl-phosphate O-beta-D-mannosyltransferase (EC 2.4.1.83), encoded by epo:Epro_0328 or mauu:NCTC10437_05034 or ccm:Ccan_03120.

Ascorbate and aldarate metabolism
- L-Ascorbate 6-phosphate + H2O <=> 3-keto-L-gulonate-6-phosphate in the cytosol. L-ascorbate 6-phosphate lactonase (EC 3.1.1.-), encoded by pbd:PBOR_25150.
- L-Gulonolactone + H2O <=> Gulonate + H+ in the cytosol. L-Gulono-1,4-lactone lactonohydrolase (EC 3.1.1.17, 3.1.1.25), encoded by psl:Psta_4204.

pyruvate fermentation to acetate and lactate I
- NAD + CoA + Pyruvate <=> Acetyl-CoA + NADH + CO2 in the cytosol. Pyruvate Dehydrogenase (EC 1.2.1.-, 1.2.1.M10, 1.2.4.1), encoded by ccm:Ccan_05180 or ccm:Ccan_09190 or ccm:Ccan_09200 or ccm:Ccan_06140 or ccm:Ccan_08480.

superpathway of cytosolic glycolysis (plants), pyruvate dehydrogenase and TCA cycle
- NAD + CoA + 2-Oxoglutarate <=> Succinyl-CoA + NADH + CO2 in the cytosol. 2-Oxoglutarate dehydrogenase complex (EC 1.2.1.M9, 1.2.4.2, 1.8.1.4), encoded by ccm:Ccan_05180 or ccm:Ccan_07050 or ccm:Ccan_02880 or ccm:Ccan_01940 or ccm:Ccan_08480.

D-Alanine metabolism
- L-Alanine <=> D-Alanine in the cytosol. ALAR (EC 5.1.1.1), encoded by ccm:Ccan_12110.
- 2 D-Alanine + ATP => ADP + Phosphate + H+ + Ala-Ala in the cytosol. ALAALAr (EC 6.3.2.4), encoded by ccm:Ccan_13860.

Penicillin and cephalosporin biosynthesis
- Penam + H2O <=> Penicilloic acid + H+ in the cytosol. Penicillin hydrolase (EC 3.5.2.6), encoded by aqb:D1818_11630 or amt:Amet_2066.

Zeatin biosynthesis
- DMAPP + tRNA <=> tRNA containing 6-isopentenyladenosine + PPi in the cytosol. delta2-isopentenyl-diphosphate:tRNA isopentenyltransferase (EC 2.5.1.75), encoded by ccm:Ccan_10310.

superpathway of seleno-compound metabolism
- O-Acetyl-L-serine + Selenide <=> Selenocysteine + Acetate in the cytosol. O3-Acetyl-L-serine acetate-lyase (adding hydrogen sulfide) (EC 2.5.1.47), encoded by pfla:Pflav_073950.

Tetracycline biosynthesis
- Malonamoyl-CoA + 8 Malonyl-CoA <=> 18-Carbamoyl-3,5,7,9,11,13,15,17-octaoxo-octadecanoyl-[acp] + 8 CoA + 8 CO2 in the cytosol. rxn07131 (EC 2.3.1.-), encoded by kphy:AOZ06_32105.

beta-Alanine metabolism
- L-Aspartate + H+ => beta-Alanine + CO2 in the cytosol. L-Aspartate 1-Carboxy-Lyase (Beta-Alanine-Forming) (EC 4.1.1.11, 4.1.1.15), encoded by ccm:Ccan_06540.
- beta-Alanine + Pantoate + ATP => PAN + PPi + AMP + 2 H+ in the cytosol. Pantoate:Beta-Alanine Ligase (Amp-Forming) (EC 6.3.2.1), encoded by ccm:Ccan_06550.

Glycosphingolipid biosynthesis - ganglio series
- GM2 + H2O <=> N-Acetyl-beta-D-galactosamine + GM3 in the cytosol. N-Acetyl-D-galactosaminyl-(N-acetylneuraminyl)-D-galactosyl-D- glucosylceramide N-acetylhexosaminohydrolase (EC 3.2.1.52), encoded by ccm:Ccan_04040 or ccm:Ccan_03860 or aswu:HUW51_05890 or ccm:Ccan_16820 or gdj:Gdia_1396 or ccm:Ccan_20090 or sor:SOR_1642.

Chloroalkane and chloroalkene degradation
- Ethyne + H2O + ATP + H+ + Reducedferredoxin <=> Ethylene + ADP + Phosphate + Oxidizedferredoxin in the cytosol. Reduced Ferredoxin:Acetylene Oxidoreductase (Atp-Hydrolysing) (EC 1.18.6.1), encoded by mvn:Mevan_1152.

Styrene degradation
- Acrylamide + H2O => Acrylate + NH3 in the cytosol. Acrylamidase (EC 3.5.1.4), encoded by lagg:B0E33_10030.

Aminobenzoate degradation
- Benzamide + H2O => Benzoate + NH3 in the cytosol. Acylamide aminohydrolase (EC 3.5.1.4), encoded by lagg:B0E33_10030.
- Vanillin + H2O + NAD <=> Vanillate + NADH + 2 H+ in the cytosol. vanillin:NAD oxidoreductase (EC 1.2.1.67), encoded by phr:C6569_00880.

Kdo transfer to lipid IVA III (Chlamydia)
- CMP-KDO + kdo2-lipid iva <=> Kdo3-lipid IVA + CMP + H+ in the cytosol. Cmp-3-Deoxy-D-Manno-Oct-2-Ulosonate:(Kdo)2-Lipid Iva 3-Deoxy-D-Manno-Oct-2-Ulosonate Transferase [(2->8) Glycosidic Bond-Forming] (EC 2.4.99.14), encoded by hhl:Halha_2401 or ccm:Ccan_00630.

superpathway of (Kdo)2-lipid A biosynthesis
- D-Ribulose5-phosphate <=> D-Arabinose5-phosphate in the cytosol. D-Arabinose-5-Phosphate Aldose-Ketose-Isomerase (EC 5.3.1.13), encoded by ccm:Ccan_12170.

Taurine and hypotaurine metabolism
- ATP + Acetate <=> Acetylphosphate + ADP in the cytosol. Acetate Kinase (Ec:2.7.2.1) (EC 2.7.2.15), encoded by achr:C2U31_11105 or ccm:Ccan_14560.
- Phosphate + Acetyl-CoA <=> CoA + Acetylphosphate in the cytosol. Acetyl-Coa:Phosphate Acetyltransferase (EC 2.3.1.8), encoded by ccm:Ccan_14600.

Biosynthesis of ansamycins
- ribose-5-phosphate + Aminofructose 6-phosphate <=> Iminoerythrose 4-phosphate + Sedoheptulose7-phosphate in the cytosol. 1-deoxy-1-imino-D-erythrose 4-phosphate synthase (EC 2.2.1.1), encoded by ccm:Ccan_13340 or capq:CGC52_10440.

Carbon fixation in photosynthetic organisms
- D-fructose-6-phosphate + Glyceraldehyde3-phosphate <=> D-Erythrose4-phosphate + D-Xylulose5-phosphate in the cytosol. Transketolase, Putative (EC 2.2.1.1), encoded by ccm:Ccan_13340 or capq:CGC52_10440.
- Glycerone-phosphate + D-Erythrose4-phosphate <=> Sedoheptulose 1,7-bisphosphate in the cytosol. Sedoheptulose 1,7-Bisphosphate D-Glyceraldehyde-3-Phosphate-Lyase (EC 4.1.2.-, 4.1.2.13), encoded by ccm:Ccan_16610.

Biosynthesis of unsaturated fatty acids
- 3-Oxostearoyl-CoA + NADPH + H+ <=> 3-Hydroxystearoyl-CoA + NADP in the cytosol. rxn07573 (EC 1.1.1.-), encoded by llw:kw2_1765 or oaq:DZC78_07250 or ccm:Ccan_14700.

lactose degradation II
- 3-Ketolactose + H2O <=> beta-D-Glucose + 3-Keto-beta-D-galactose in the cytosol. 3-Ketolactose Hydrolase (EC 3.2.1.23), encoded by alus:STSP2_02529 or ccm:Ccan_17480 or ccm:Ccan_01530 or orh:Ornrh_0591 or btho:Btheta7330_05009 or phs:C2L64_43110 or ccm:Ccan_15520.

beta-alanine biosynthesis II
- ATP + CoA + Propionate => PPi + AMP + H+ + Propionyl-CoA in the cytosol. Propionate--Coa Ligase (EC 6.2.1.1, 6.2.1.17), encoded by ccm:Ccan_09210.

Butanoate metabolism
- 4-Hydroxybutanoate + Acetyl-CoA <=> 4-Hydroxybutyryl-CoA + Acetate in the cytosol. RXN-8889 (EC 2.8.3.-), encoded by ial:IALB_2182.

C5-Branched dibasic acid metabolism
- Itaconate + ATP + CoA <=> Itaconyl-CoA + ADP + Phosphate in the cytosol. Itaconate--CoA ligase (ADP-forming) (EC 6.2.1.5), encoded by ccm:Ccan_03260 or ccm:Ccan_07840.

Linoleic acid metabolism
- H2O + Lecithin <=> Linoleate + 2-Lysolecithin in the cytosol. Phosphatidylcholine 2-acylhydrolase (EC 3.1.1.4), encoded by ccm:Ccan_17890.

alpha-Linolenic acid metabolism
- H2O + Lecithin <=> Linolenate + 3-Lysolecithin in the cytosol. rxn07650 (EC 3.1.1.32), encoded by ccm:Ccan_17890.
- H2O + Lecithin <=> Linolenate + 2-Lysolecithin in the cytosol. rxn07649 (EC 3.1.1.4), encoded by ccm:Ccan_17890.

Polyketide sugar unit biosynthesis
- dTDP-3-oxo-4,6-dideoxy-D-glucose + L-Glutamate <=> dTDP-3-amino-3,4,6-trideoxy-D-glucose + 2-Oxoglutarate in the cytosol. Dtdp-3-Amino-3,4,6-Trideoxy-D-Glucose:2-Oxoglutarate Aminotransferase (EC 2.6.1.-), encoded by acti:UA75_17820.
- dTDP-D-fucose + NADP <=> NADPH + H+ + dTDP-4-oxo-6-deoxy-D-glucose in the cytosol. dTDP-4-keto-6-Deoxyglucose reductase (EC 1.1.1.266), encoded by ag:ABM68324.

Phenylpropanoid biosynthesis
- 5-Hydroxyferuloyl-CoA + S-Adenosyl-L-methionine <=> Sinapoyl-CoA + S-Adenosyl-homocysteine + H+ in the cytosol. S-Adenosyl-L-Methionine:Caffeoyl-Coa 3-O-Methyltransferase (EC 2.1.1.104), encoded by ccyn:CGC48_08310.
- beta-D-Glucosyl-2-coumarinate + H2O <=> 2-Coumarinate + beta-D-Glucose in the cytosol. Beta-D-Glucosyl-2-Coumarinate Glucohydrolase (EC 3.2.1.21), encoded by ccyn:CGC48_06530 or bfs:BF9343_2818.

Geraniol degradation
- 3-Hydroxy-3-(4-methylpent-3-en-1-yl)glutaryl-CoA <=> 7-Methyl-3-oxo-6-octenoyl-CoA + Acetate in the cytosol. 3-Hydroxy-3-(4-Methylpent-3-En-1-Yl)Glutaryl-Coa Acetate-Lyase (7-Methyl-3-Oxooct-6-Enoyl-Coa-Forming) (EC 4.1.3.26, 4.1.3.4), encoded by ccm:Ccan_14120.

Synthesis and degradation of ketone bodies
- HMG-CoA => Acetyl-CoA + Acetoacetate in the cytosol. Hydroxymethylglutaryl Coenzyme A Lyase (EC 4.1.3.4), encoded by ccm:Ccan_14120.

Fatty Acid Degradation
- FAD + Butyryl-CoA <=> FADH2 + Crotonyl-CoA in the cytosol. Butanoyl-CoA:oxygen 2-oxidoreductase (EC 1.3.3.6, 1.3.8.1, 1.3.99.-), encoded by gaa:HX109_08920 or fnu:FN1424.

fatty acid beta-oxidation II (peroxisome)
- Hexanoyl-CoA + O2 => H2O2 + (2E)-Hexenoyl-CoA in the cytosol. Acyl-Coa Oxidase (EC 1.3.3.6), encoded by gaa:HX109_08920 or fnu:FN1424.

cyanate degradation
- H+ + H2CO3 <=> H2O + CO2 in the cytosol. Carbonic acid hydro-lyase (EC 4.2.1.1), encoded by ccm:Ccan_07340.

Cyanoamino acid metabolism
- H2O + (R)-Prunasin <=> Mandelonitrile + ALPHA-D-GLUCOSE in the cytosol. (R)-Prunasin beta-D-glucohydrolase (EC 3.2.1.118), encoded by ccyn:CGC48_06530 or bfs:BF9343_2818.
- (R)-Prunasin + ALPHA-D-GLUCOSE <=> (R)-Amygdalin + H2O in the cytosol. amygdalin beta-glucosidase (EC 3.2.1.117), encoded by ccyn:CGC48_06530 or bfs:BF9343_2818.

Caprolactam degradation
- 2-Oxepanone + H2O => 6-Hydroxyhexanoate + H+ in the cytosol. epsilon-Caprolactone lactonohydrolase (EC 3.1.1.-, 3.1.1.17), encoded by lmoi:VV02_16325 or psl:Psta_4204.

enterobacterial common antigen biosynthesis
- UDP-N-acetylglucosamine + Undecaprenylphosphate <=> Undecaprenyl diphospho N-acetyl-glucosamine + UMP in the cytosol. Udp-N-Acetyl-D-Glucosamine:Undecaprenyl-Phosphate N-Acetyl-D-Glucosamine Phosphotransferase (EC 2.7.8.33), encoded by dti:Desti_2538.

molybdenum cofactor biosynthesis
- Molybdopterin + ATP <=> 5'-O-{[({[(5aR,8R,9aR)-2-amino-4-oxo-6-sulfanyl-7-sulfido-3,5,5a,8,9a,10-hexahydro-4H-pyrano[3,2-g]pteridin-8-yl]methoxy}phosphinato)oxy]phosphinato}adenosine + PPi in the cytosol. ATP:molybdopterin adenylyltransferase (EC 2.7.7.75), encoded by bbay:A4V04_07180.
- Molybdate + H+ + 5'-O-{[({[(5aR,8R,9aR)-2-amino-4-oxo-6-sulfanyl-7-sulfido-3,5,5a,8,9a,10-hexahydro-4H-pyrano[3,2-g]pteridin-8-yl]methoxy}phosphinato)oxy]phosphinato}adenosine <=> Mo-molybdopterin + H2O + AMP in the cytosol. Adenylyl-Molybdopterin:Molybdate Molybdate Transferase (Amp-Forming) (EC 2.10.1.1), encoded by aai:AARI_04680.

nylon-6 oligomer degradation
- N-(6-Aminohexanoyl)-6-aminohexanoate + H2O <=> 2 Epsilcapramine in the cytosol. N-(6-Aminohexanoyl)-6-aminohexanoate amidohydrolase (EC 3.5.1.46), encoded by ag:BAA05087.

Butirosin and neomycin biosynthesis
- NADPH + FMN + H+ <=> NADP + FMNH2 in the cytosol. FMN reductase (EC 1.5.1.-, 1.5.1.29, 1.5.1.38), encoded by meti:DK427_01890.

lovastatin biosynthesis
- 11 NADPH + S-Adenosyl-L-methionine + Acetyl-CoA + 18 H+ + 8 Malonyl-CoA => Dihydromonacolin L + 6 H2O + 11 NADP + 9 CoA + 8 CO2 + S-Adenosyl-homocysteine in the cytosol. Acyl-Coa:Malonyl-Coa C-Acyltransferase (Decarboxylating, Oxoacyl- And Enoyl-Reducing, Thioester-Hydrolysing) (EC 2.3.1.161), no gene assigned.

yersiniabactin biosynthesis
- (salicyl)adenylate + 6 NADPH + 3 S-Adenosyl-L-methionine + 3 H+ + Malonyl-CoA + 3 L-Cysteine <=> Yersiniabactin + 8 H2O + 6 NADP + CoA + AMP in the cytosol. rxn44229_c, no gene assigned.
- (salicyl)adenylate + NADPH + 3 S-Adenosyl-L-methionine + 8 H+ + Malonyl-CoA + 3 L-Cysteine => Yersiniabactin + 8 H2O + NADP + CoA + AMP + 3 S-Adenosyl-homocysteine in the cytosol. yersiniabactin synthase, no gene assigned.

reactive oxygen species degradation
- 2 H2O => H2O2 + 2 GSH in the cytosol. rxn48170_c (EC 1.11.1.9), no gene assigned.

L-proline biosynthesis II (from arginine)
- H2O + 2 H+ + Citrulline <=> CO2 + NH3 + Ornithine in the cytosol. L-Citrulline N5-carbamoyldihydrolase (EC 3.5.1.20), no gene assigned.

superpathway of chorismate metabolism
- L-Glutamate => L-Glutamine + Chorismate in the cytosol. rxn47399_c (EC 2.6.1.85), no gene assigned.

lupanine biosynthesis
- 4 Pyruvate + 3 Cadaverine <=> 3 H2O + 4 L-Alanine + H+ + Aphylline in the cytosol. RXN-8688, no gene assigned.
- Aphylline <=> Lupanine in the cytosol. RXN-8692, no gene assigned.

iron reduction and absorption
- 2 Fe2+ [extracellular] <=> 2 Fe2+ [cytosol]. RXN-9458.ce, no gene assigned.